Reactions with no subsystem in an organism or community that the file does not name
Subsystem of SRR9275195.asm1 (Gibbons-Lab/2021_microbiome_course_data), a genome-scale metabolic model of an organism or community that the file does not name. It holds 46 reactions and 28 genes.

1. Aryl alcohol dehydrogenase
   Nicotinamide adenine dinucleotide - reduced + Phenylacetaldehyde ⇌ Nicotinamide adenine dinucleotide + Phenylethyl alcohol  (cytosol)

2. Phosphomethylpyrimidine synthase
   5-amino-1-(5-phospho-D-ribosyl)imidazole + S-Adenosyl-L-methionine → 4-Amino-2-methyl-5-phosphomethylpyrimidine + Carbon monoxide + 5'-Deoxyadenosine + Formate + H+ + L-Methionine  (cytosol)
   Genes: k141_11_80

3. 4-amino-5-hydroxymethyl-2-methylpyrimidine 5-phosphotransferase (ATP)
   4-Amino-2-methyl-5-phosphomethylpyrimidine + ATP → 2-Methyl-4-amino-5-hydroxymethylpyrimidine diphosphate + ADP + H+  (cytosol)

4. Biomass reaction
   0.000223 10-Formyltetrahydrofolate + 0.513689 L-Alanine + 0.000223 S-Adenosyl-L-methionine + 0.295792 L-Arginine + 0.241055 L-Asparagine + 0.241055 L-Aspartate + 54.1248 ATP + 0.005205 Calcium + 0.005205 Chloride + 0.000576 Coenzyme A + 0.0001 Co2+ + 0.133508 CTP + 0.000709 Copper + 0.09158 L-Cysteine + 0.026166 DATP + 0.027017 DCTP + 0.027017 DGTP + 0.026166 DTTP + 0.000223 Flavin adenine dinucleotide oxidized + 0.006715 Fe2+ + 0.007808 Iron (Fe3+) + 0.26316 L-Glutamine + 0.26316 L-Glutamate + 0.612638 Glycine + 0.215096 GTP + 48.6015 H2O + 0.094738 L-Histidine + 0.290529 L-Isoleucine + 0.195193 Potassium + 0.450531 L-Leucine + 0.343161 L-Lysine + 0.153686 L-Methionine + 0.008675 Magnesium + 0.000223 5,10-Methylenetetrahydrofolate + 0.000691 Manganese + 0.0001 Menaquinol 8 + 0.001831 Nicotinamide adenine dinucleotide + 0.000447 Nicotinamide adenine dinucleotide phosphate + 0.185265 L-Phenylalanine + 0.221055 L-Proline + 0.000223 Pyridoxal 5'-phosphate + 0.000223 Riboflavin C17H20N4O6 + 0.215792 L-Serine + 0.004338 Sulfate + 0.000223 5,6,7,8-Tetrahydrofolate + 0.000223 Thiamine diphosphate + 0.253687 L-Threonine + 0.056843 L-Tryptophan + 0.137896 L-Tyrosine + 0.1 Undecaprenyl-diphospho-N-acetylmuramoyl-(N-acetylglucosamine)-L-ala-D-glu-meso-2,6-diaminopimeloyl-D-ala-D-ala + 0.144104 UTP + 0.423162 L-Valine + 0.000341 Zinc → 53.95 ADP + 53.95 H+ + 53.9457 Phosphate + 0.773903 Diphosphate  (cytosol)

5. Phosphoribosylaminoimidazole carboxylase
   5-amino-1-(5-phospho-D-ribosyl)imidazole + ATP + CO2 + H2O → 5-Carboxyamino-1-(5-phospho-D-ribosyl)imidazole + ADP + 2 H+ + Phosphate  (cytosol)
   Genes: k141_45_171

6. Phosphoribosylaminoimidazole carboxymutase
   5-Carboxyamino-1-(5-phospho-D-ribosyl)imidazole → 5-amino-1-(5-phospho-D-ribosyl)imidazole-4-carboxylate  (cytosol)
   Genes: k141_45_172

7. Alcohol dehydrogenase  forward rxn  ethanol   acetaldehyde
   Ethanol + Pyrroloquinoline-quinone → Acetaldehyde + Reduced pyrroloquinoline-quinone  (periplasm)

8. Anthranilate synthase (NH3)
   Chorismate + Ammonia → Anthranilate + H2O + Pyruvate  (cytosol)
   Genes: k141_21_92 and k141_34_101

9. Pyruvate acetaldehydetransferase (decarboxylating)
   2 H+ + Pyruvate + Thiamine diphosphate → 2-(alpha-Hydroxyethyl)thiamine diphosphate + CO2  (cytosol)
   Genes: k141_43_63 and k141_43_64

10. 2-aceto-2-hydroxybutanoate synthase
   2-(alpha-Hydroxyethyl)thiamine diphosphate + 2-Oxobutanoate → (S)-2-Aceto-2-hydroxybutanoate + H+ + Thiamine diphosphate  (cytosol)
   Genes: k141_43_63 and k141_43_64

11. PDC
   2-(alpha-Hydroxyethyl)thiamine diphosphate ⇌ Acetaldehyde + Thiamine diphosphate  (cytosol)

12. Acetolactate synthase
   2-(alpha-Hydroxyethyl)thiamine diphosphate + Pyruvate → (S)-2-Acetolactate + H+ + Thiamine diphosphate  (cytosol)
   Genes: k141_43_63 and k141_43_64

13. L-asparaginase
   L-Asparagine + H2O → L-Aspartate + H+ + Ammonia  (cytosol)
   Genes: k141_45_184

14. L-aspartate oxidase (deaminating; oxaloacetate)
   L-Aspartate + H2O + O2 → Hydrogen peroxide + H+ + Ammonia + Oxaloacetate  (cytosol)
   Genes: k141_3_66

15. Creatinine amidohydrolase, EC 3.5.2.10
   Creatinine + H2O → Creatine cytosol  (cytosol)
   Genes: k141_20_95
   MetaNetX MNXR96915

16. CTP synthase (NH3)
   ATP + Ammonia + UTP → ADP + CTP + H+ + Phosphate  (cytosol)
   Genes: k141_51_61

17. Cysteine lyase (nadph)
   L-Cysteine + H+ + Nicotinamide adenine dinucleotide phosphate - reduced → L-Alanine + Hydrogen sulfide + Nicotinamide adenine dinucleotide phosphate  (cytosol)
   Genes: k141_51_66
   MetaNetX MNXR97005

18. FGFT
   N2-Formyl-N1-(5-phospho-D-ribosyl)glycinamide + 2 H+ + 5,6,7,8-Tetrahydrofolate → N1-(5-Phospho-D-ribosyl)glycinamide + H2O + 5,10-Methenyltetrahydrofolate  (cytosol)
   Genes: k141_45_146

19. Flavodoxin reductase (NADPH), EC 1.19.1.1
   Flavodoxin (oxidized) - obsolete + H+ + Nicotinamide adenine dinucleotide phosphate - reduced → Flavodoxin (reduced) - obsolete + Nicotinamide adenine dinucleotide phosphate  (cytosol)
   KEGG R11485; MetaNetX MNXR99598

20. Aldose 1 epimerase
   D-Galactose ⇌ Alpha D galactose  (cytosol)

21. Galactokinase
   Alpha D galactose + ATP → ADP + Alpha-D-Galactose 1-phosphate + H+  (cytosol)
   Genes: k141_35_41

22. Glutamine synthetase
   ATP + L-Glutamate + Ammonia → ADP + L-Glutamine + Phosphate  (cytosol)
   Genes: k141_45_118

23. Glutamyl tRNA synthetase
   ATP + L-Glutamate + TRNA (Glu) → AMP + L-Glutamyl-tRNA(Glu) + Diphosphate  (cytosol)
   Genes: k141_21_201

24. Glycine oxidase
   Glycine + H2O + O2 → Glyoxylate + Hydrogen peroxide + H+ + Ammonia  (cytosol)
   Genes: k141_45_97

25. Glutaredoxin reductase, EC 1.8.4.2
   Glutaredoxin (oxidized) + 2 Reduced glutathione → Glutaredoxin (reduced) + Oxidized glutathione  (cytosol)
   MetaNetX MNXR100431

26. Carboxylic acid dissociation
   H+ + Bicarbonate ⇌ Carbonic acid  (cytosol)
   Genes: none (spontaneous)
   MetaNetX MNXR138494

27. Histidinol dehydrogenase
   L-Histidinol + Nicotinamide adenine dinucleotide → 2 H+ + L-Histidinal + Nicotinamide adenine dinucleotide - reduced  (cytosol)
   Genes: k141_3_157

28. Histidinal dehydrogenase
   H2O + L-Histidinal + Nicotinamide adenine dinucleotide → H+ + L-Histidine + Nicotinamide adenine dinucleotide - reduced  (cytosol)
   Genes: k141_3_157

29. 2C-methyl-D-erythritol 2,4 cyclodiphosphate dehydratase (FRDX)
   2-C-methyl-D-erythritol 2,4-cyclodiphosphate + 2 Reduced ferredoxin + H+ → 2 Oxidized ferredoxin + 1-hydroxy-2-methyl-2-(E)-butenyl 4-diphosphate + H2O  (cytosol)
   Genes: k141_11_63

30. NADH peroxidase, EC 1.11.1.1
   Hydrogen peroxide + H+ + Nicotinamide adenine dinucleotide - reduced → 2 H2O + Nicotinamide adenine dinucleotide  (cytosol)
   Genes: k141_21_62 or k141_30_26 or (k141_21_62 and k141_21_63)
   Rhea 18509, 18510; KEGG R00090; MetaNetX MNXR101879

31. NADH oxidase, EC 1.6.3.1, 1.6.3.3
   H+ + Nicotinamide adenine dinucleotide - reduced + O2 → Hydrogen peroxide + Nicotinamide adenine dinucleotide  (cytosol)
   Genes: k141_30_26
   Rhea 11264, 11265; KEGG R07171; MetaNetX MNXR102010

32. Prenyl transferase
   Farnesyl diphosphate + 4 Isopentenyl diphosphate → All-trans-Heptaprenyl diphosphate + 4 Diphosphate  (cytosol)
   Genes: k141_3_15

33. L-threonine deaminase
   L-Threonine → 2-Oxobutanoate + H+ + Ammonia  (cytosol)
   Genes: k141_8_2

34. Tryptophan synthase
   C'-(3-Indolyl)-glycerol 3-phosphate → Glyceraldehyde 3-phosphate + Indole  (cytosol)
   Genes: k141_34_32 and k141_34_33

35. Tryptophan synthase
   Indole + L-Serine ⇌ H2O + L-Tryptophan  (cytosol)
   Genes: k141_34_32 and k141_34_33

36. Aromatic amino acid aminotransferase phenylalanine
   Indolepyruvate + L-Phenylalanine ⇌ Phenylpyruvate + L-Tryptophan  (cytosol)
   Genes: k141_21_50

37. Aromatic amino acid aminotransferase phenylalanine
   4-Methyl-2-oxopentanoate + L-Phenylalanine ⇌ L-Leucine + Phenylpyruvate  (cytosol)
   Genes: k141_21_50

38. Aromatic amino acid aminotransferase tryptophan
   4-Methyl-2-oxopentanoate + L-Tryptophan ⇌ Indolepyruvate + L-Leucine  (cytosol)
   Genes: k141_21_50

39. Aromatic amino acid aminotransferase tryptophan
   (S)-3-Methyl-2-oxopentanoate + L-Tryptophan ⇌ L-Isoleucine + Indolepyruvate  (cytosol)
   Genes: k141_21_50

40. Aromatic amino acid aminotransferase phenylalanine
   (S)-3-Methyl-2-oxopentanoate + L-Phenylalanine ⇌ L-Isoleucine + Phenylpyruvate  (cytosol)
   Genes: k141_21_50

41. Aromatic amino acid aminotransferase tyrosine
   (S)-3-Methyl-2-oxopentanoate + L-Tyrosine ⇌ 3-(4-Hydroxyphenyl)pyruvate + L-Isoleucine  (cytosol)
   Genes: k141_21_50

42. Aromatic amino acid aminotransferase tyrosine
   4-Methyl-2-oxopentanoate + L-Tyrosine ⇌ 3-(4-Hydroxyphenyl)pyruvate + L-Leucine  (cytosol)
   Genes: k141_21_50

43. Aromatic amino acid aminotransferase tyrosine
   Phenylpyruvate + L-Tyrosine ⇌ 3-(4-Hydroxyphenyl)pyruvate + L-Phenylalanine  (cytosol)
   Genes: k141_21_50

44. Aromatic amino acid aminotransferase tyrosine
   Indolepyruvate + L-Tyrosine ⇌ 3-(4-Hydroxyphenyl)pyruvate + L-Tryptophan  (cytosol)
   Genes: k141_21_50

45. L-phenylalanine oxidoreductase (decarboxylating)
   O2 + L-Phenylalanine → CO2 + H2O + 2 Phenylacetamide  (cytosol)

46. Amidase
   H2O + 2 Phenylacetamide → H+ + Ammonia + Phenylacetic acid  (cytosol)
   Genes: k141_14_18

Genes: k141_43_63, k141_43_64, k141_11_80, k141_45_171, k141_45_172, k141_14_18, k141_21_92, k141_34_101, k141_45_184, k141_3_66, k141_20_95, k141_51_61, k141_51_66, k141_45_146, k141_35_41, k141_45_118, k141_21_201, k141_45_97, k141_3_157, k141_11_63, k141_21_62, k141_30_26, k141_21_63, k141_3_15, k141_8_2, k141_34_32, k141_34_33, k141_21_50